# Cardiolipin Biosynthesis CL(14:0/22:6(4Z,7Z,10Z,13Z,16Z,19Z)/18:2(9Z,12Z)/16:0) (SMP0299430)

Organism: Mus musculus
Category: Metabolite Pathway / Metabolic

## Summary
Cardiolipin (CL) is an important component of the inner mitochondrial membrane where it constitutes about 20% of the total lipid composition. It is essential for the optimal function of numerous enzymes that are involved in mitochondrial energy metabolism (Wikipedia). Cardiolipin biosynthesis occurs mainly in the mitochondria, but there also exists an alternative synthesis route for CDP-diacylglycerol that takes place in the endoplasmic reticulum. This second route may supplement this pathway. All membrane-localized enzymes are coloured dark green in the image. First, dihydroxyacetone phosphate (or glycerone phosphate) from glycolysis is used by the cytosolic enzyme glycerol-3-phosphate dehydrogenase [NAD(+)] to synthesize sn-glycerol 3-phosphate. Second, the mitochondrial outer membrane enzyme glycerol-3-phosphate acyltransferase esterifies an acyl-group to the sn-1 position of sn-glycerol 3-phosphate to form 1-acyl-sn-glycerol 3-phosphate (lysophosphatidic acid or LPA). Third, the enzyme 1-acyl-sn-glycerol-3-phosphate acyltransferase converts LPA into phosphatidic acid (PA or 1,2-diacyl-sn-glycerol 3-phosphate) by esterifying an acyl-group to the sn-2 position of the glycerol backbone. PA is then transferred to the inner mitochondrial membrane to continue cardiolipin synthesis. Fourth, magnesium-dependent phosphatidate cytidylyltransferase catalyzes the conversion of PA into CDP-diacylglycerol. Fifth, CDP-diacylglycerol--glycerol-3-phosphate 3-phosphatidyltransferase synthesizes phosphatidylglycerophosphate (PGP). Sixth, phosphatidylglycerophosphatase and protein-tyrosine phosphatase dephosphorylates PGP to form phosphatidylglycerol (PG). Last, cardiolipin synthase catalyzes the synthesis of cardiolipin by transferring a phosphatidyl group from a second CDP-diacylglycerol to PG. It requires a divalent metal cation cofactor.

## References
PMID 3027100, PMID 3755721, PMID 3015943, PMID 1721057, PMID 16682971, PMID 16141072